# Arginine biosynthesis - Halanaeroarchaeum sulfurireducens M27-SA2
KEGG pathway hsf00220
Organism: Halanaeroarchaeum sulfurireducens M27-SA2 (Prokaryotes > Archaea > Methanobacteriota > Halanaeroarchaeum)
Genes are placed on KEGG's reference pathway by orthology. The organism may not use every step.
Class: Metabolism > Amino acid metabolism

## Ornithine biosynthesis, mediated by LysW, glutamate => ornithine (module M00763, complete in this genome)
Step 1: L-Glutamate => LysW-L-glutamate. L-Glutamate + alpha-Aminoadipate carrier protein LysW + ATP <=> LysW-L-glutamate + ADP + Orthophosphate (R10929, EC 6.3.2.60). Catalysed by glutamate---[amino group carrier protein] ligase: argA (HLASA_2171).
Step 2: LysW-L-glutamate => LysW-L-glutamyl 5-phosphate. LysW-L-glutamate + ATP <=> LysW-L-glutamyl 5-phosphate + ADP (R10930, EC 2.7.2.19). Catalysed by [amino group carrier protein]-L-2-aminoadipate/L-glutamate 6-kinase: argB (HLASA_2173).
Step 3: LysW-L-glutamyl 5-phosphate => LysW-L-glutamate 5-semialdehyde. LysW-L-glutamyl 5-phosphate + NADPH + H+ <=> LysW-L-glutamate 5-semialdehyde + NADP+ + Orthophosphate (R10931, EC 1.2.1.106). Catalysed by [amino group carrier protein]-6-phospho-L-2-aminoadipate/5-phospho-L-glutamate reductase: argC (HLASA_2172).
Step 4: LysW-L-glutamate 5-semialdehyde => LysW-L-ornithine. LysW-L-glutamate 5-semialdehyde + L-Glutamate <=> LysW-L-ornithine + 2-Oxoglutarate (R10932, EC 2.6.1.-). Catalysed by [amino-group carrier protein]-gamma-(L-lysyl/L-ornithyl)-L-glutamate aminotransferase: argD (HLASA_2174).
Step 5: LysW-L-ornithine => L-Ornithine. LysW-L-ornithine + H2O <=> L-Ornithine + alpha-Aminoadipate carrier protein LysW (R10933, EC 3.5.1.132). Catalysed by [amino group carrier protein]-lysine/ornithine hydrolase: argE2 (HLASA_2175).

## Arginine biosynthesis, ornithine => arginine (module M00844, complete in this genome)
Step 1: Carbamoyl phosphate + L-Ornithine => L-Citrulline. Carbamoyl phosphate + L-Ornithine <=> Orthophosphate + L-Citrulline (R01398, EC 2.1.3.3). Catalysed by ornithine carbamoyltransferase: argF (HLASA_0791).
Step 2: L-Citrulline + L-Aspartate => N-(L-Arginino)succinate. ATP + L-Citrulline + L-Aspartate <=> AMP + Diphosphate + N-(L-Arginino)succinate (R01954, EC 6.3.4.5). Catalysed by argininosuccinate synthase: argG (HLASA_2168).
Step 3: N-(L-Arginino)succinate => L-Arginine + Fumarate. N-(L-Arginino)succinate <=> Fumarate + L-Arginine (R01086, EC 4.3.2.1). Catalysed by argininosuccinate lyase: argH (HLASA_2169).

## Ornithine-ammonia cycle (module M00978, partly present)
Step 1: Ammonia => L-Glutamine. ATP + L-Glutamate + Ammonia <=> ADP + Orthophosphate + L-Glutamine (R00253, EC 6.3.1.2). Catalysed by glutamine synthetase: glnA1 (HLASA_0083), glnA2 (HLASA_1997).
Step 2: L-Glutamine => Carbamoyl phosphate. 2 ATP + L-Glutamine + HCO3- + H2O <=> 2 ADP + Orthophosphate + L-Glutamate + Carbamoyl phosphate (R00575, EC 6.3.5.5). Catalysed by carbamoyl-phosphate synthase large subunit: carB (HLASA_1865); carbamoyl-phosphate synthase small subunit: carA (HLASA_1868).
Step 3: Carbamoyl phosphate => L-Citrulline. Reaction R01398 (argF), as in step 1 of module M00844.
Step 4: L-Citrulline => N-(L-Arginino)succinate. Reaction R01954 (argG), as in step 2 of module M00844.
Step 5: N-(L-Arginino)succinate => L-Arginine. Reaction R01086 (argH), as in step 3 of module M00844.
Step 6: L-Arginine => CO2 + Ammonia. Reaction R13308. No gene is listed for this step.

## Further reactions
* N-Acetyl-L-citrulline => L-Citrulline. N-Acetyl-L-citrulline + H2O <=> Acetate + L-Citrulline (R09107, EC 3.5.1.16). Catalysed by acetylornithine deacetylase: argE1 (HLASA_0386).
* N-Acetylornithine => L-Ornithine. N-Acetylornithine + H2O <=> Acetate + L-Ornithine (R00669, EC 3.5.1.16). Catalysed by acetylornithine deacetylase: argE1.
* L-Glutamate <=> Ammonia. L-Glutamate + NAD+ + H2O <=> 2-Oxoglutarate + Ammonia + NADH + H+ (R00243, EC 1.4.1.3). Catalysed by glutamate dehydrogenase (NAD(P)+): gdhA1 (HLASA_0488), gdhA2 (HLASA_1232).
* Ammonia <=> Carbamoyl phosphate. ATP + Ammonia + HCO3- <=> ADP + Carbamoyl phosphate + H2O (R00150, EC 2.7.2.2). Catalysed by carbamate kinase: arcC (HLASA_0792).
* L-Glutamate <=> Ammonia. L-Glutamate + NADP+ + H2O <=> 2-Oxoglutarate + Ammonia + NADPH + H+ (R00248, EC 1.4.1.3). Catalysed by glutamate dehydrogenase (NAD(P)+): gdhA1, gdhA2.
* L-Glutamine => Ammonia. L-Glutamine + H2O <=> L-Glutamate + Ammonia (R00256, EC 3.5.1.2, 6.3.5.5). Catalysed by carbamoyl-phosphate synthase large subunit: carB; carbamoyl-phosphate synthase small subunit: carA; phosphoribosylformylglycinamidine synthase subunit PurQ / glutaminase: purQ (HLASA_1941).
* 2-Oxoglutarate => L-Glutamate. L-Aspartate + 2-Oxoglutarate <=> Oxaloacetate + L-Glutamate (R00355, EC 2.6.1.1). Catalysed by aspartate aminotransferase: aspC3 (HLASA_0756), aspC4 (HLASA_1229).

## Other genes on the map
* HLASA_2170: lysine biosynthesis protein LysW [K05826]

## Modules complete in this genome
* Ornithine biosynthesis, mediated by LysW, glutamate => ornithine (M00763)
* Arginine biosynthesis, ornithine => arginine (M00844)
